Gut microbiome atlas model msp_0206: Citrate cycle (TCA cycle)
Organism: Butyrivibrio crossotus (metagenomic species pangenome msp_0206)
9 reactions.
The model file names no subsystems; reactions are grouped by the subsystem or pathway that their identifiers have in BiGG, VMH, KEGG or MetaCyc, so a group may be only a fragment of its pathway.

reaction | equation | compartment | EC | gene rule | PMID
Oxalosuccinate:NADP+ oxidoreductase (decarboxylating) | H+ + Oxalosuccinate => CO2 + 2-Oxoglutarate | cytosol | 1.1.1.42 | - | -
2-oxoglutarate:ferredoxin oxidoreductase (decarboxylating) | CoA + 2-Oxoglutarate + 2 Oxidizedferredoxin => CO2 + 2 H+ + Succinyl-CoA + 2 Reducedferredoxin | cytosol | 1.2.7.3 | - | -
Pyruvate:carbon-dioxide ligase (ADP-forming) | ATP + Pyruvate + H2CO3 <=> ADP + Phosphate + Oxaloacetate + H+ | cytosol | 6.4.1.1 | - | -
Citrate oxaloacetate-lyase ((pro-3S)-CH2COO- -> acetyl-CoA) | H2O + Acetyl-CoA + Oxaloacetate => CoA + H+ + Citrate | cytosol | 2.3.3.1, 2.3.3.3, 4.1.3.7 | - | -
citrate hydro-lyase | Citrate <=> H2O + cis-Aconitate | cytosol | 4.2.1.3, 4.2.1.4 | - | -
isocitrate hydro-lyase | Isocitrate <=> H2O + cis-Aconitate | cytosol | 4.2.1.3 | - | -
(S)-Malate hydro-lyase | L-Malate <=> H2O + Fumarate | cytosol | 4.2.1.2 | - | -
Succinate:ubiquinone oxidoreductase | Succinate + Q <=> Fumarate + QH2 | cytosol | 1.3.5.1 | - | -
Isocitrate:NADP+ oxidoreductase (decarboxylating) | NADPH + H+ + Oxalosuccinate => NADP + Isocitrate | cytosol | 1.1.1.42 | - | -